# Cardiolipin Biosynthesis CL(22:5(7Z,10Z,13Z,16Z,19Z)/16:0/22:5(7Z,10Z,13Z,16Z,19Z)/18:1(11Z)) (SMP0072461, PW073477)

Organism: Mus musculus
Category: Metabolic

## Summary
Cardiolipin (CL) is an important component of the inner mitochondrial membrane where it constitutes about 20% of the total lipid composition. It is essential for the optimal function of numerous enzymes that are involved in mitochondrial energy metabolism (Wikipedia). Cardiolipin biosynthesis occurs mainly in the mitochondria, but there also exists an alternative synthesis route for CDP-diacylglycerol that takes place in the endoplasmic reticulum. This second route may supplement this pathway. All membrane-localized enzymes are coloured dark green in the image. First, dihydroxyacetone phosphate (or glycerone phosphate) from glycolysis is used by the cytosolic enzyme glycerol-3-phosphate dehydrogenase [NAD(+)] to synthesize sn-glycerol 3-phosphate. Second, the mitochondrial outer membrane enzyme glycerol-3-phosphate acyltransferase esterifies an acyl-group to the sn-1 position of sn-glycerol 3-phosphate to form 1-acyl-sn-glycerol 3-phosphate (lysophosphatidic acid or LPA). Third, the enzyme 1-acyl-sn-glycerol-3-phosphate acyltransferase converts LPA into phosphatidic acid (PA or 1,2-diacyl-sn-glycerol 3-phosphate) by esterifying an acyl-group to the sn-2 position of the glycerol backbone. PA is then transferred to the inner mitochondrial membrane to continue cardiolipin synthesis. Fourth, magnesium-dependent phosphatidate cytidylyltransferase catalyzes the conversion of PA into CDP-diacylglycerol. Fifth, CDP-diacylglycerol--glycerol-3-phosphate 3-phosphatidyltransferase synthesizes phosphatidylglycerophosphate (PGP). Sixth, phosphatidylglycerophosphatase and protein-tyrosine phosphatase dephosphorylates PGP to form phosphatidylglycerol (PG). Last, cardiolipin synthase catalyzes the synthesis of cardiolipin by transferring a phosphatidyl group from a second CDP-diacylglycerol to PG. It requires a divalent metal cation cofactor.

## Reactions and transport
1. NADH + Dihydroxyacetone phosphate + Hydrogen Ion => NAD + Glycerol 3-phosphate; enzyme: Glycerol-3-phosphate dehydrogenase [NAD(+)], cytoplasmic (Gpd1)
2. Clupanodonoyl-CoA + Glycerol 3-phosphate => Coenzyme A + LPA(22:5(7Z,10Z,13Z,16Z,19Z)/0:0); enzyme: Glycerol-3-phosphate acyltransferase 1, mitochondrial (Gpam)
3. Palmityl-CoA + LPA(22:5(7Z,10Z,13Z,16Z,19Z)/0:0) => Coenzyme A + PA(22:5(7Z,10Z,13Z,16Z,19Z)/16:0); enzyme: 1-acyl-sn-glycerol-3-phosphate acyltransferase epsilon (Agpat5)
4. Transport: PA(22:5(7Z,10Z,13Z,16Z,19Z)/16:0) [Mitochondrial Outer Membrane] => PA(22:5(7Z,10Z,13Z,16Z,19Z)/16:0) [Mitochondrial Inner Membrane]
5. Cytidine triphosphate + PA(22:5(7Z,10Z,13Z,16Z,19Z)/16:0) => Pyrophosphate + CDP-DG(22:5(7Z,10Z,13Z,16Z,19Z)/16:0); enzyme: Phosphatidate cytidylyltransferase 2 (Cds2); EC 2.7.7.41
6. Glycerol 3-phosphate + CDP-DG(22:5(7Z,10Z,13Z,16Z,19Z)/16:0) => Cytidine monophosphate + PGP(22:5(7Z,10Z,13Z,16Z,19Z)/16:0); enzyme: CDP-diacylglycerol--glycerol-3-phosphate 3-phosphatidyltransferase, mitochondrial (Pgs1); EC 2.7.8.5
7. PGP(22:5(7Z,10Z,13Z,16Z,19Z)/16:0) + Water => PG(22:5(7Z,10Z,13Z,16Z,19Z)/16:0) + Phosphate; enzyme: Phosphatidylglycerophosphatase and protein-tyrosine phosphatase 1 (Ptpmt1)
8. PG(22:5(7Z,10Z,13Z,16Z,19Z)/16:0) + CDP-DG(22:5(7Z,10Z,13Z,16Z,19Z)/18:1(11Z)) => Cytidine monophosphate + CL(22:5(7Z,10Z,13Z,16Z,19Z)/16:0/22:5(7Z,10Z,13Z,16Z,19Z)/18:1(11Z)); enzyme: Cardiolipin synthase (CMP-forming) (Crls1)

## Linked pathways
Glycolysis via Dihydroxyacetone phosphate

## Proteins
Glycerol-3-phosphate acyltransferase 1, mitochondrial (Gpam, Q61586); Phosphatidylglycerophosphatase and protein-tyrosine phosphatase 1 (Ptpmt1, Q66GT5); CDP-diacylglycerol--glycerol-3-phosphate 3-phosphatidyltransferase, mitochondrial (Pgs1, Q8BHF7); Phosphatidate cytidylyltransferase 2 (Cds2, Q99L43); 1-acyl-sn-glycerol-3-phosphate acyltransferase epsilon (Agpat5, Q9D1E8); Cardiolipin synthase (CMP-forming) (Crls1, Q80ZM8); Glycerol-3-phosphate dehydrogenase [NAD(+)], cytoplasmic (Gpd1, P13707)

## Metabolites
CDP-DG(22:5(7Z,10Z,13Z,16Z,19Z)/16:0); CDP-DG(22:5(7Z,10Z,13Z,16Z,19Z)/18:1(11Z)); CL(22:5(7Z,10Z,13Z,16Z,19Z)/16:0/22:5(7Z,10Z,13Z,16Z,19Z)/18:1(11Z)); Clupanodonoyl-CoA; Coenzyme A; Cytidine monophosphate; Cytidine triphosphate; Dihydroxyacetone phosphate; Glycerol 3-phosphate; Hydrogen Ion; LPA(22:5(7Z,10Z,13Z,16Z,19Z)/0:0); NAD; NADH; PA(22:5(7Z,10Z,13Z,16Z,19Z)/16:0); PG(22:5(7Z,10Z,13Z,16Z,19Z)/16:0); PGP(22:5(7Z,10Z,13Z,16Z,19Z)/16:0); Palmityl-CoA; Phosphate; Pyrophosphate; Water